beta-Lactam resistance - Bacillus amyloliquefaciens TA208
KEGG pathway baz01501
Organism: Bacillus amyloliquefaciens TA208 (Prokaryotes > Bacteria > Bacilli > Bacillus)
Derived from the reference map by orthology, which does not show that the pathway is active here.
Class: Human Diseases > Drug resistance: antimicrobial

The beta-lactam antibiotics are the most widely used group of antibiotics, which exert their effect by interfering with the structural crosslinking of peptidoglycans in bacterial cell walls. Over the past decades, a rapid increase in the number of beta-lactam-resistant clinical isolates is observed. Bacterial resistance to beta-lactam antibiotics can be achieved by any of the following strategies: producing inactivating enzymes called beta-lactamases, altering the beta-lactam targets of penicillin-binding proteins (PBPs), reducing transport of beta-lactams into the periplasmic space via changes in porins, and using the mechanisms for exclusion of beta-lactams by way of efflux pumps. Resistance may result from intrinsic properties of organisms, through gene mutations, and through plasmid- and transposon-specified genes.

## Interactions and regulation (reference wiring, genes placed by orthology)
penP inhibits beta-Lactam antibiotics.
beta-Lactam antibiotics inhibits ponA, pbpF and yvcC/bmrA.
beta-Lactam antibiotics indirectly activates oppA group (oppA, oppB, oppC, oppD, oppF).
oppA group indirectly activates ybbD.
blm inhibits beta-Lactam antibiotics.

## Genes
ybbD (BAMTA208_00860): beta-hexosaminidase, lipoprotein [K01207; EC 3.2.1.52]
oppA (BAMTA208_11890): oligopeptide ABC transporter (binding lipoprotein) [K15580]
oppB (BAMTA208_11885): oligopeptide ABC transporter [K15581]
oppC (BAMTA208_11880): oligopeptide ABC transporter (permease) [K15582]
oppD (BAMTA208_11875): oligopeptide ABC transporter (ATP-binding protein) [K15583]
oppF (BAMTA208_11870): oligopeptide ABC transporter (ATP-binding protein) [K10823]
penP (BAMTA208_11135): beta-lactamase precursor [K17836; EC 3.5.2.6]
yvcC (BAMTA208_03695): Lipid A export ATP-binding/permease protein msbA [K18104; EC 7.6.2.2]
bmrA (BAMTA208_17670): efflux transporter (ATP-binding and permease protein) [K18104; EC 7.6.2.2]
ponA (BAMTA208_05810): peptidoglycan glycosyltransferase (penicillin-binding proteins 1A and 1B) [K05366; EC 2.4.99.28, 3.4.16.4]
pbpF (BAMTA208_04750): penicillin-binding protein 1 [K12555; EC 2.4.99.28, 3.4.16.4]
blm (BAMTA208_11670): beta-lactamase II [K17837; EC 3.5.2.6]
